Reactions with no subsystem in Burkholderiales bacterium
Subsystem of Burkholderiales bacterium 1_1_47 (cgj-tang/MAMBO_MCMC_run), a genome-scale metabolic model of Burkholderiales bacterium. It holds 6 reactions and 5 genes.

reaction | equation | compartment | EC | gene rule | PMID
4-carboxymuconolactone decarboxylase | 2-Carboxy-2,5-dihydro-5-oxofuran-2-acetate + proton => 5-Oxo-4,5-dihydrofuran-2-acetate + carbon dioxide | cytosol | 4.1.1.44 | 0000000.0.peg.1901 or 0000000.0.peg.306 | -
NADPH protein-disulfide oxidoreductase | Nicotinamide adenine dinucleotide phosphate + Protein dithiol <=> proton + Nicotinamide adenine dinucleotide phosphate - reduced + Protein disulfide | cytosol | - | 0000000.0.peg.2180 | -
RE3351C | 5-Hydroxyisourate + Water <=> (R)-Allantoin + carbon dioxide | cytosol | - | - | -
ATP:(R)-glycerate 3-phosphotransferase Glycine, serine and threonine metabolism EC:2.7.1.31 | ATP + D-glycerate => 3-Phospho-D-glycerate + ADP + proton | cytosol | 2.7.1.31 | 0000000.0.peg.116 | -
Formamidopyrimidine nucleoside triphosphate 7,8-8,9-dihydrolase Folate biosynthesis EC:3.5.4.16 | Formamidopyrimidine nucleoside triphosphate + Water => 2,5-Diaminopyrimidine nucleoside triphosphate + Formate + proton | cytosol | 3.5.4.16 | 0000000.0.peg.809 | -
biomass0 | 0.0078094 acyl carrier protein + 0.092476 Peptidoglycan polymer (n subunits) + 0.50006 L-alanine + 0.0078094 S-Adenosyl-L-methionine + 0.28827 L-argininium(1+) + 0.23468 L-asparagine + 0.23468 L-aspartate(1-) + 40.1701 ATP + 0.0078094 calcium(2+) + 0.0078094 Chloride + 0.0078094 Coenzyme A + 0.0078094 Co2+ + 0.12988 CTP + 0.0078094 Cu2+ + 0.08898 L-cysteine + 0.011747 dATP + 0.011747 dCTP + 0.011747 dGTP + DNA replication + 0.011747 dTTP + 0.0078094 Flavin adenine dinucleotide oxidized + 0.0078094 Fe2+ + 0.0078094 Fe3+ + 0.25601 L-glutamine + 0.25601 L-glutamate(1-) + 0.5958 Glycine + 0.2091 GTP + 34.7965 Water + 0.092623 L-histidine + 0.28255 L-isoleucine + 0.0078094 potassium + 0.43866 L-leucine + 0.33355 L-lysinium(1+) + 0.14934 L-methionine + 0.0078094 magnesium + 0.0078094 Mn2+ + 0.0078094 Nicotinamide adenine dinucleotide + 0.0078094 Nicotinamide adenine dinucleotide phosphate + 0.18056 L-phenylalanine + 0.21543 L-proline + Protein biosynthesis + 0.0078094 Pyridoxal 5'-phosphate + 0.0078094 Riboflavin + RNA transcription + 0.2097 L-serine + 0.0078094 sulfate + 0.24665 L-threonine + 0.055157 L-tryptophan + 0.13425 L-tyrosine + 0.092476 Undecaprenyl diphosphate + 0.14027 UTP + 0.4116 L-valine + 0.0078094 Zinc => 0.092476 Peptidoglycan polymer (n-1 subunits) + 40 ADP + 0.0078094 apoprotein + Produced biomass + 40 proton + 39.9922 hydrogenphosphate + 0.6024 Diphosphate | cytosol | - | - | -

Genes: 0000000.0.peg.1901, 0000000.0.peg.306, 0000000.0.peg.2180, 0000000.0.peg.116, 0000000.0.peg.809